GCA_030296915.1 (dienerlab/2026_strain_course): methylglyoxal degradation III
Organism: an organism or community that the file does not name
27 reactions and 5 genes.

reaction | equation | compartment | EC | gene rule | PMID
Glycerol:NAD+ oxidoreductase | NAD + Glycerol ⇌ H+ + NADH + D-Glyceraldehyde | cytosol | 1.1.1.1 | AP028031_1_1129 or AP028031_1_1998 or AP028031_1_2462 | -
Glycerol:NADP+ oxidoreductase | NADP + Glycerol ⇌ H+ + NADPH + D-Glyceraldehyde | cytosol | 1.1.1.21 | AP028031_1_1129 or AP028031_1_1521 or AP028031_1_1809 or AP028031_1_1998 or AP028031_1_2462 | -
Xylitol:NADP+ oxidoreductase | NADP + Xylitol ⇌ H+ + NADPH + Xylose | cytosol | 1.1.1.21 | AP028031_1_1129 or AP028031_1_1521 or AP028031_1_1809 or AP028031_1_1998 | -
L-Arabitol:NAD+ 1-oxidoreductase | NAD + L-Lyxitol ⇌ H+ + NADH + L-Arabinose | cytosol | 1.1.1.21 | AP028031_1_1129 or AP028031_1_1521 or AP028031_1_1809 or AP028031_1_1998 | -
L-Arabitol:NADP+ 1-oxidoreductase | NADP + L-Lyxitol ⇌ H+ + NADPH + L-Arabinose | cytosol | 1.1.1.21 | AP028031_1_1129 or AP028031_1_1521 or AP028031_1_1809 or AP028031_1_1998 | -
D-Glucitol:NADP+ 1-oxidoreductase | NADP + Sorbitol ⇌ H+ + D-Glucose + NADPH | cytosol | 1.1.1.21 | AP028031_1_1129 or AP028031_1_1521 or AP028031_1_1809 or AP028031_1_1998 | -
Propane-1,2-diol:NAD+ 1-oxidoreductase | NADP + 1,2-Propanediol ⇌ H+ + NADPH + Lactaldehyde | cytosol | 1.1.1.21 | AP028031_1_1129 or AP028031_1_1521 or AP028031_1_1809 or AP028031_1_1998 | -
Lactaldehyde:NAD+ 1-oxidoreductase | NAD + Lactaldehyde ⇌ H+ + NADH + 2-Oxopropanal | cytosol | 1.1.1.21 | AP028031_1_1129 or AP028031_1_1521 or AP028031_1_1809 or AP028031_1_1998 | -
(R)-Lactaldehyde:NAD+ oxidoreductase | NAD + D-Lactaldehyde ⇌ H+ + NADH + 2-Oxopropanal | cytosol | 1.1.1.21 | AP028031_1_1129 or AP028031_1_1521 or AP028031_1_1809 or AP028031_1_1998 | -
aldose reductase (methylglyoxal) | H+ + NADPH + 2-Oxopropanal ⇌ NADP + Acetol | cytosol | 1.1.1.21 | AP028031_1_1129 or AP028031_1_1521 or AP028031_1_1809 or AP028031_1_1998 | -
Lactaldehyde:NAD+ 1-oxidoreductase | NAD + L-Lactaldehyde ⇌ H+ + NADH + 2-Oxopropanal | cytosol | 1.1.1.21 | AP028031_1_1129 or AP028031_1_1521 or AP028031_1_1809 or AP028031_1_1998 | -
Alditol:NAD+ 1-oxidoreductase | NAD + Alditol ⇌ H+ + NADH + Aldose | cytosol | 1.1.1.21 | AP028031_1_1129 or AP028031_1_1521 or AP028031_1_1809 or AP028031_1_1998 | -
Alditol:NADP+ 1-oxidoreductase | NADP + Alditol ⇌ H+ + NADPH + Aldose | cytosol | 1.1.1.21 | AP028031_1_1129 or AP028031_1_1521 or AP028031_1_1809 or AP028031_1_1998 | -
galactitol:NAD+ 1-oxidoreductase | H+ + NADH + Galactose ⇌ NAD + Dulcose | cytosol | 1.1.1.21 | AP028031_1_1129 or AP028031_1_1521 or AP028031_1_1809 or AP028031_1_1998 | -
galactitol:NADP+ 1-oxidoreductase | H+ + NADPH + Galactose ⇌ NADP + Dulcose | cytosol | 1.1.1.21 | AP028031_1_1129 or AP028031_1_1521 or AP028031_1_1809 or AP028031_1_1998 | -
galactitol:NAD+ 1-oxidoreductase | H+ + NADH + beta D-Galactose ⇌ NAD + Dulcose | cytosol | 1.1.1.21 | AP028031_1_1129 or AP028031_1_1521 or AP028031_1_1809 or AP028031_1_1998 | -
galactitol:NAD+ 1-oxidoreductase | H+ + NADH + alpha-D-Galactose ⇌ NAD + Dulcose | cytosol | 1.1.1.21 | AP028031_1_1129 or AP028031_1_1521 or AP028031_1_1809 or AP028031_1_1998 | -
galactitol:NADP+ 1-oxidoreductase | H+ + NADPH + beta D-Galactose ⇌ NADP + Dulcose | cytosol | 1.1.1.21 | AP028031_1_1129 or AP028031_1_1521 or AP028031_1_1809 or AP028031_1_1998 | -
galactitol:NADP+ 1-oxidoreductase | H+ + NADPH + alpha-D-Galactose ⇌ NADP + Dulcose | cytosol | 1.1.1.21 | AP028031_1_1129 or AP028031_1_1521 or AP028031_1_1809 or AP028031_1_1998 | -
xylitol:NADP+ oxidoreductase | NADP + Xylitol ⇌ H+ + NADPH + alpha-D-Xylose | cytosol | 1.1.1.21 | AP028031_1_1129 or AP028031_1_1521 or AP028031_1_1809 or AP028031_1_1998 | -
xylitol:NADP+ oxidoreductase | NADP + Xylitol ⇌ H+ + NADPH + beta-D-Xylose | cytosol | 1.1.1.21 | AP028031_1_1129 or AP028031_1_1521 or AP028031_1_1809 or AP028031_1_1998 | -
L-Arabitol:NAD+ 1-oxidoreductase | NAD + L-Lyxitol ⇌ H+ + NADH + beta-L-Arabinose | cytosol | 1.1.1.21 | AP028031_1_1129 or AP028031_1_1521 or AP028031_1_1809 or AP028031_1_1998 | -
L-Arabitol:NADP+ 1-oxidoreductase | NADP + L-Lyxitol ⇌ H+ + NADPH + beta-L-Arabinose | cytosol | 1.1.1.21 | AP028031_1_1129 or AP028031_1_1521 or AP028031_1_1809 or AP028031_1_1998 | -
L-Arabitol:NAD+ 1-oxidoreductase | NAD + L-Lyxitol ⇌ H+ + NADH + alpha-L-Arabinose | cytosol | 1.1.1.21 | AP028031_1_1129 or AP028031_1_1521 or AP028031_1_1809 or AP028031_1_1998 | -
L-Arabitol:NADP+ 1-oxidoreductase | NADP + L-Lyxitol ⇌ H+ + NADPH + alpha-L-Arabinose | cytosol | 1.1.1.21 | AP028031_1_1129 or AP028031_1_1521 or AP028031_1_1809 or AP028031_1_1998 | -
Propane-1,2-diol:NAD+ 1-oxidoreductase | NADP + (2S)-propane-1,2-diol ⇌ H+ + NADPH + L-Lactaldehyde | cytosol | 1.1.1.21 | AP028031_1_1129 or AP028031_1_1521 or AP028031_1_1809 or AP028031_1_1998 | -
Propane-1,2-diol:NAD+ 1-oxidoreductase | NADP + (R)-1,2-Propanediol ⇌ H+ + NADPH + D-Lactaldehyde | cytosol | 1.1.1.21 | AP028031_1_1129 or AP028031_1_1521 or AP028031_1_1809 or AP028031_1_1998 | -

Genes: AP028031_1_1129, AP028031_1_1998, AP028031_1_2462, AP028031_1_1521, AP028031_1_1809